I48 (AGStecher/OMM12-Resource): D-galacturonate degradation I
Organism: Bacteroides caecimuris
11 reactions and 6 genes.

1. D-glucuronate aldose-ketose-isomerase, EC 5.3.1.12
   Glucuronate ⇌ D-Fructuronate  (cytosol)
   Genes: QQR17487_1
   KEGG R01482; MetaNetX MNXR100468

2. D-glucuronate aldose-ketose-isomerase, EC 5.3.1.12
   beta-D-Glucuronic acid ⇌ D-Fructuronate  (cytosol)
   Genes: QQR17487_1

3. D-altronate hydro-lyase (2-dehydro-3-deoxy-D-gluconate-forming), EC 4.2.1.7
   D-Altronate → H2O + 2-keto-3-deoxygluconate  (cytosol)
   Genes: QQR17206_1
   MetaNetX MNXR95791

4. ATP:2-dehydro-3-deoxy-D-gluconate 6-phosphotransferase, EC 2.7.1.178, 2.7.1.45
   ATP + 2-keto-3-deoxygluconate → H+ + ADP + 2-Keto-3-deoxy-6-phosphogluconate  (cytosol)
   Genes: QQR17208_1
   MetaNetX MNXR97216

5. 2-dehydro-3-deoxy-D-gluconate-6-phosphate D-glyceraldehyde-3-phosphate-lyase, EC 4.1.2.55, 4.1.2.14
   2-Keto-3-deoxy-6-phosphogluconate ⇌ Pyruvate + Glyceraldehyde3-phosphate  (cytosol)
   KEGG R05605; MetaNetX MNXR97897

6. 2-dehydro-3-deoxy-D-galactonate-6-phosphate D-glyceraldehyde-3-phosphate-lyase (pyruvate-forming), EC 4.1.2.55, 4.1.2.14
   2-Dehydro-3-deoxy-D-galactonate 6-phosphate ⇌ Pyruvate + Glyceraldehyde3-phosphate  (cytosol)
   KEGG R01064; MetaNetX MNXR97220

7. D-4-Hydroxy-2-oxoglutarate glyoxylate-lyase, EC 4.1.2.55, 4.1.2.14
   (2R)-2-hydroxy-4-oxopentanedioate ⇌ Pyruvate + Glyoxalate  (cytosol)
   Genes: QQR16823_1 or QQR16829_1

8. ATP:2-dehydro-3-deoxy-D-gluconate 6-phosphotransferase, EC 2.7.1.178, 2.7.1.45
   ATP + 2-keto-3-deoxygluconate → H+ + ADP + 2-Dehydro-3-deoxy-D-galactonate 6-phosphate  (cytosol)
   Genes: QQR17208_1

9. D-Galacturonate aldose-ketose-isomerase, EC 5.3.1.12
   D-Galacturonate ⇌ D-Tagaturonate  (cytosol)
   Genes: QQR17487_1
   KEGG R01983; MetaNetX MNXR100469

10. D-Altronate:NAD+ 3-oxidoreductase, EC 1.1.1.58
   NAD + D-Altronate ⇌ H+ + NADH + D-Tagaturonate  (cytosol)
   Genes: QQR17489_1
   KEGG R02555; MetaNetX MNXR104710

11. D-Galacturonate aldose-ketose-isomerase, EC 5.3.1.12
   galacturonate ⇌ D-Tagaturonate  (cytosol)
   Genes: QQR17487_1